One subsystem of SRR9219922.asm1 (Gibbons-Lab/2021_microbiome_course_data), a genome-scale metabolic model of an organism or community that the file does not name: 66 reactions and 2 genes.
The model file names no subsystems; reactions are grouped by the subsystem or pathway that their identifiers have in BiGG, VMH, KEGG or MetaCyc, so a group may be only a fragment of its pathway.

reaction | equation | compartment | EC | gene rule | PMID
3 Hydroxyacyl ACPCoA Transacylase | (R)-3-Hydroxyoctanoyl-[acyl-carrier protein] + Coenzyme A <-> Acyl carrier protein + (R)-Hydroxyoctanoyl-CoA | cytosol | - | - | -
3R  3 Hydroxyacyl CoANADP oxidoreductase | 3-Oxooctanoyl-CoA + H+ + Nicotinamide adenine dinucleotide phosphate - reduced <-> (R)-Hydroxyoctanoyl-CoA + Nicotinamide adenine dinucleotide phosphate | cytosol | 1.1.1.36 | k141_242_5 | -
R 3 Hydroxyacid Acyl CoA Synthetase  C40 | ATP + (R)-3-Hydroxybutanoate + Coenzyme A -> (R)-3-Hydroxybutyryl-CoA + AMP + Diphosphate | cytosol | - | k141_31_8 | -
3R  3 Hydroxyacyl CoANADP oxidoreductase | 3-Oxodecanoyl-CoA + H+ + Nicotinamide adenine dinucleotide phosphate - reduced <-> (R)-Hydroxydecanoyl-CoA + Nicotinamide adenine dinucleotide phosphate | cytosol | 1.1.1.36 | k141_242_5 | -
R hydroxy acyl CoA thioesterase  C100 | (R)-Hydroxydecanoyl-CoA + H2O -> 3 hydroxydecanoic acid + Coenzyme A + H+ | cytosol | - | - | -
R 3 Hydroxyacid Acyl CoA Synthetase  C100 | 3 hydroxydecanoic acid + ATP + Coenzyme A -> (R)-Hydroxydecanoyl-CoA + AMP + Diphosphate | cytosol | - | k141_31_8 | -
R  Hydroxyacyl CoANADP oxidoreductase | 3-Oxododecanoyl-CoA + H+ + Nicotinamide adenine dinucleotide phosphate - reduced <-> (R)-3-Hydroxydodecanoyl-CoA + Nicotinamide adenine dinucleotide phosphate | cytosol | - | k141_242_5 | -
R hydroxy acyl CoA thioesterase  C120 | (R)-3-Hydroxydodecanoyl-CoA + H2O -> 3 Hydroxydodecanoic acid + Coenzyme A + H+ | cytosol | - | - | -
R 3 Hydroxyacid Acyl CoA Synthetase  C120 | 3 Hydroxydodecanoic acid + ATP + Coenzyme A -> (R)-3-Hydroxydodecanoyl-CoA + AMP + Diphosphate | cytosol | - | k141_31_8 | -
R  Hydroxyacyl CoANADP oxidoreductase | 3 oxo 5Z dodedecenyl CoA + H+ + Nicotinamide adenine dinucleotide phosphate - reduced <-> (R)-Hydroxydodecanoyl-5-en-CoA + Nicotinamide adenine dinucleotide phosphate | cytosol | - | k141_242_5 | -
R hydroxy acyl CoA thioesterase  C121 | (R)-Hydroxydodecanoyl-5-en-CoA + H2O -> 3 Hydroxydodecanoic 5 en acid + Coenzyme A + H+ | cytosol | - | - | -
R 3 Hydroxyacid Acyl CoA Synthetase  C121 | 3 Hydroxydodecanoic 5 en acid + ATP + Coenzyme A -> (R)-Hydroxydodecanoyl-5-en-CoA + AMP + Diphosphate | cytosol | - | k141_31_8 | -
R  Hydroxyacyl CoANADP oxidoreductase | 3 oxo 6Z dodedecenyl CoA + H+ + Nicotinamide adenine dinucleotide phosphate - reduced <-> 3 hydroxy 6Z dodedecenyl CoA + Nicotinamide adenine dinucleotide phosphate | cytosol | - | k141_242_5 | -
R hydroxy acyl CoA thioesterase  C121d6 | 3 hydroxy 6Z dodedecenyl CoA + H2O -> 3 Hydroxydodecanoic 6 en acid + Coenzyme A + H+ | cytosol | - | - | -
R 3 Hydroxyacid Acyl CoA Synthetase  C121d6 | 3 Hydroxydodecanoic 6 en acid + ATP + Coenzyme A -> 3 hydroxy 6Z dodedecenyl CoA + AMP + Diphosphate | cytosol | - | k141_31_8 | -
3R  3 Hydroxyacyl CoANADP oxidoreductase | 3-Oxotetradecanoyl-CoA + H+ + Nicotinamide adenine dinucleotide phosphate - reduced <-> (R)-3-hydroxytetradecanoyl-coa + Nicotinamide adenine dinucleotide phosphate | cytosol | 1.1.1.36 | k141_242_5 | -
R hydroxy acyl CoA thioesterase  C140 | (R)-3-hydroxytetradecanoyl-coa + H2O -> 3 Hydroxytetradecanoic acid + Coenzyme A + H+ | cytosol | - | - | -
R 3 Hydroxyacid Acyl CoA Synthetase  C140 | 3 Hydroxytetradecanoic acid + ATP + Coenzyme A -> (R)-3-hydroxytetradecanoyl-coa + AMP + Diphosphate | cytosol | - | k141_31_8 | -
R  Hydroxyacyl CoANADP oxidoreductase | 3 oxo 5Z tetradecenyl CoA + H+ + Nicotinamide adenine dinucleotide phosphate - reduced <-> 3 hydroxy 5Z tetradecenyl CoA + Nicotinamide adenine dinucleotide phosphate | cytosol | - | k141_242_5 | -
R hydroxy acyl CoA thioesterase  C141 | 3 hydroxy 5Z tetradecenyl CoA + H2O -> 3 hydroxy 5Z tetradecenic acid + Coenzyme A + H+ | cytosol | - | - | -
R 3 Hydroxyacid Acyl CoA Synthetase  C141 | 3 hydroxy 5Z tetradecenic acid + ATP + Coenzyme A -> 3 hydroxy 5Z tetradecenyl CoA + AMP + Diphosphate | cytosol | - | k141_31_8 | -
R  Hydroxyacyl CoANADP oxidoreductase | 3 oxo 7Z tetradecenyl CoA + H+ + Nicotinamide adenine dinucleotide phosphate - reduced <-> (R)-3-hydroxy-cis-myristol-7-eoyl-CoA + Nicotinamide adenine dinucleotide phosphate | cytosol | - | k141_242_5 | -
R hydroxy acyl CoA thioesterase  C141 | (R)-3-hydroxy-cis-myristol-7-eoyl-CoA + H2O -> 3 hydroxy cis myristol 7 en + Coenzyme A + H+ | cytosol | - | - | -
R 3 Hydroxyacid Acyl CoA Synthetase  C141 | 3 hydroxy cis myristol 7 en + ATP + Coenzyme A -> (R)-3-hydroxy-cis-myristol-7-eoyl-CoA + AMP + Diphosphate | cytosol | - | k141_31_8 | -
R  Hydroxyacyl CoANADP oxidoreductase | 3 oxo 5Z 8Z tetradec dienyl CoA + H+ + Nicotinamide adenine dinucleotide phosphate - reduced <-> 3 hydroxy 5Z 8Z tetradecedienyl CoA + Nicotinamide adenine dinucleotide phosphate | cytosol | - | k141_242_5 | -
R hydroxy acyl CoA thioesterase  C142 | 3 hydroxy 5Z 8Z tetradecedienyl CoA + H2O -> 3 hydroxy 5Z 8Z tetradecedienic acid + Coenzyme A + H+ | cytosol | - | - | -
R 3 Hydroxyacid Acyl CoA Synthetase  C142 | 3 hydroxy 5Z 8Z tetradecedienic acid + ATP + Coenzyme A -> 3 hydroxy 5Z 8Z tetradecedienyl CoA + AMP + Diphosphate | cytosol | - | k141_31_8 | -
3R  3 Hydroxyacyl CoANADP oxidoreductase | 3-Oxohexanoyl-CoA + H+ + Nicotinamide adenine dinucleotide phosphate - reduced <-> (R)-Hydroxyhexanoyl-CoA + Nicotinamide adenine dinucleotide phosphate | cytosol | 1.1.1.36 | k141_242_5 | -
R hydroxy acyl CoA thioesterase  C60 | (R)-Hydroxyhexanoyl-CoA + H2O -> 3 hydroxyhexanoic acid + Coenzyme A + H+ | cytosol | - | - | -
R 3 Hydroxyacid Acyl CoA Synthetase  C60 | 3 hydroxyhexanoic acid + ATP + Coenzyme A -> (R)-Hydroxyhexanoyl-CoA + AMP + Diphosphate | cytosol | - | k141_31_8 | -
3R  3 Hydroxyacyl CoANADP oxidoreductase | 3 oxoheptanoyl CoA + H+ + Nicotinamide adenine dinucleotide phosphate - reduced <-> 3 Hydroxyheptanoyl CoA + Nicotinamide adenine dinucleotide phosphate | cytosol | - | k141_242_5 | -
R hydroxy acyl CoA thioesterase  C70 | 3 Hydroxyheptanoyl CoA + H2O -> 3 hydroxyheptanoic acid + Coenzyme A + H+ | cytosol | - | - | -
R 3 Hydroxyacid Acyl CoA Synthetase  C70 | 3 hydroxyheptanoic acid + ATP + Coenzyme A -> 3 Hydroxyheptanoyl CoA + AMP + Diphosphate | cytosol | - | k141_31_8 | -
3R  3 Hydroxyacyl CoANADP oxidoreductase | 3 Oxononanoyl CoA + H+ + Nicotinamide adenine dinucleotide phosphate - reduced <-> 3 Hydroxynonanoyl CoA + Nicotinamide adenine dinucleotide phosphate | cytosol | - | k141_242_5 | -
R  Hydroxyacyl CoANADP oxidoreductase | 3 Oxophenyldecanoyl CoA + H+ + Nicotinamide adenine dinucleotide phosphate - reduced <-> 3 Hydroxyphenyldecanoyl CoA + Nicotinamide adenine dinucleotide phosphate | cytosol | - | k141_242_5 | -
R hydroxy phenyl acyl CoA thioesterase  Phenyl C100 | 3 Hydroxyphenyldecanoyl CoA + H2O -> 3 Hydroxy 10 phenyldecanoic acid + Coenzyme A + H+ | cytosol | - | - | -
R 3 Hydroxyacid Acyl CoA Synthetase  Phenyl C100 | 3 Hydroxy 10 phenyldecanoic acid + ATP + Coenzyme A -> 3 Hydroxyphenyldecanoyl CoA + AMP + Diphosphate | cytosol | - | k141_31_8 | -
R  Hydroxyacyl CoANADP oxidoreductase | 3 Oxophenylbutanoyl CoA + H+ + Nicotinamide adenine dinucleotide phosphate - reduced <-> 3 Hydroxyphenylbutanoyl CoA + Nicotinamide adenine dinucleotide phosphate | cytosol | - | k141_242_5 | -
R hydroxy phenyl acyl CoA thioesterase  Phenyl C40 | 3 Hydroxyphenylbutanoyl CoA + H2O -> 3 Hydroxyphenylbutanoic acid + Coenzyme A + H+ | cytosol | - | - | -
R 3 Hydroxyacid Acyl CoA Synthetase  Phenyl C40 | 3 Hydroxyphenylbutanoic acid + ATP + Coenzyme A -> 3 Hydroxyphenylbutanoyl CoA + AMP + Diphosphate | cytosol | - | k141_31_8 | -
R  Hydroxyacyl CoANADP oxidoreductase | 3 Oxophenylpentanoyl CoA + H+ + Nicotinamide adenine dinucleotide phosphate - reduced <-> 3 Hydroxyphenylpentanoyl CoA + Nicotinamide adenine dinucleotide phosphate | cytosol | - | k141_242_5 | -
R hydroxy phenyl acyl CoA thioesterase  Phenyl C50 | 3 Hydroxyphenylpentanoyl CoA + H2O -> 3 Hydroxy 5 phenylpentanoic acic + Coenzyme A + H+ | cytosol | - | - | -
R 3 Hydroxyacid Acyl CoA Synthetase  Phenyl C50 | 3 Hydroxy 5 phenylpentanoic acic + ATP + Coenzyme A -> 3 Hydroxyphenylpentanoyl CoA + AMP + Diphosphate | cytosol | - | k141_31_8 | -
R  Hydroxyacyl CoANADP oxidoreductase | 3 Oxophenylhexanoyl CoA + H+ + Nicotinamide adenine dinucleotide phosphate - reduced <-> 3 Hydroxyphenylhexanoyl CoA + Nicotinamide adenine dinucleotide phosphate | cytosol | - | k141_242_5 | -
R hydroxy phenyl acyl CoA thioesterase  Phenyl C60 | 3 Hydroxyphenylhexanoyl CoA + H2O -> 3 Hydroxy 6 phenylhexanoic acid + Coenzyme A + H+ | cytosol | - | - | -
R 3 Hydroxyacid Acyl CoA Synthetase  Phenyl C60 | 3 Hydroxy 6 phenylhexanoic acid + ATP + Coenzyme A -> 3 Hydroxyphenylhexanoyl CoA + AMP + Diphosphate | cytosol | - | k141_31_8 | -
R  Hydroxyacyl CoANADP oxidoreductase | 3 Oxophenylheptanoyl CoA + H+ + Nicotinamide adenine dinucleotide phosphate - reduced <-> 3 Hydroxyphenylheptanoyl CoA + Nicotinamide adenine dinucleotide phosphate | cytosol | - | k141_242_5 | -
R hydroxy phenyl acyl CoA thioesterase  Phenyl C70 | 3 Hydroxyphenylheptanoyl CoA + H2O -> 3 Hydroxy 7 phenylheptanoic acid + Coenzyme A + H+ | cytosol | - | - | -
R 3 Hydroxyacid Acyl CoA Synthetase  Phenyl C70 | 3 Hydroxy 7 phenylheptanoic acid + ATP + Coenzyme A -> 3 Hydroxyphenylheptanoyl CoA + AMP + Diphosphate | cytosol | - | k141_31_8 | -
R  Hydroxyacyl CoANADP oxidoreductase | 3 Oxophenyloctanoyl CoA + H+ + Nicotinamide adenine dinucleotide phosphate - reduced <-> 3 Hydroxyphenyloctanoyl CoA + Nicotinamide adenine dinucleotide phosphate | cytosol | - | k141_242_5 | -
R hydroxy phenyl acyl CoA thioesterase  Phenyl C80 | 3 Hydroxyphenyloctanoyl CoA + H2O -> 3 Hydroxy 8 phenyloctanoic acid + Coenzyme A + H+ | cytosol | - | - | -
R 3 Hydroxyacid Acyl CoA Synthetase  Phenyl C80 | 3 Hydroxy 8 phenyloctanoic acid + ATP + Coenzyme A -> 3 Hydroxyphenyloctanoyl CoA + AMP + Diphosphate | cytosol | - | k141_31_8 | -
R  Hydroxyacyl CoANADP oxidoreductase | 3 Oxophenylnonanoyl CoA + H+ + Nicotinamide adenine dinucleotide phosphate - reduced <-> 3 Hydroxyphenylnonanoyl CoA + Nicotinamide adenine dinucleotide phosphate | cytosol | - | k141_242_5 | -
R hydroxy phenyl acyl CoA thioesterase  Phenyl C90 | 3 Hydroxyphenylnonanoyl CoA + H2O -> 3 Hydroxy 9 phenylnonanoic acid + Coenzyme A + H+ | cytosol | - | - | -
R 3 Hydroxyacid Acyl CoA Synthetase  Phenyl C90 | 3 Hydroxy 9 phenylnonanoic acid + ATP + Coenzyme A -> 3 Hydroxyphenylnonanoyl CoA + AMP + Diphosphate | cytosol | - | k141_31_8 | -
R  Hydroxyacyl CoANADP oxidoreductase | 3 Oxo 6 acetylthiohexanoyl CoA + H+ + Nicotinamide adenine dinucleotide phosphate - reduced <-> 3 Hydroxy 6 acetylthiohexanoyl CoA + Nicotinamide adenine dinucleotide phosphate | cytosol | - | k141_242_5 | -
R hydroxy acetylthio acyl CoA thioesterase  Acetylthio C60 | 3 Hydroxy 6 acetylthiohexanoyl CoA + H2O -> 3 Hydroxy 6acetylthiohexanoic acid + Coenzyme A + H+ | cytosol | - | - | -
R 3 Hydroxyacid Acyl CoA Synthetase  Acetylthio C60 | 3 Hydroxy 6acetylthiohexanoic acid + ATP + Coenzyme A -> 3 Hydroxy 6 acetylthiohexanoyl CoA + AMP + Diphosphate | cytosol | - | k141_31_8 | -
R 3 Hydroxyacid Acyl CoA Synthetase  C101 | 3 Hydroxy 4Z decenic acid + ATP + Coenzyme A -> 3 Hydroxy 4Z decenoyl CoA + AMP + Diphosphate | cytosol | - | k141_31_8 | -
R hydroxy phenyl acyl CoA thioesterase  C101 | 3 Hydroxy 4Z decenoyl CoA + H2O -> 3 Hydroxy 4Z decenic acid + Coenzyme A + H+ | cytosol | - | - | -
R 3 Hydroxyacid Acyl CoA Synthetase  C160 | 3 Hydroxyhexadecanoic acid + ATP + Coenzyme A -> 3 Hydroxyhexadecanoyl CoA + AMP + Diphosphate | cytosol | - | k141_31_8 | -
R hydroxy acyl CoA thioesterase  C160 | 3 Hydroxyhexadecanoyl CoA + H2O -> 3 Hydroxyhexadecanoic acid + Coenzyme A + H+ | cytosol | - | - | -
R 3 Hydroxyacid Acyl CoA Synthetase  C50 | 3 Hydroxypentanoic acid + ATP + Coenzyme A -> 3 Hydroxpypentoyl CoA + AMP + Diphosphate | cytosol | - | k141_31_8 | -
R hydroxy acyl CoA thioesterase  C50 | 3 Hydroxpypentoyl CoA + H2O -> 3 Hydroxypentanoic acid + Coenzyme A + H+ | cytosol | - | - | -
R 3 Hydroxyacid Acyl CoA Synthetase  Acetylthio C40 | 3 Hydroxy 4 acetylthiobutanoic acid + ATP + Coenzyme A -> 3 Hydroxy 4 acetylthiobutanyl CoA + AMP + Diphosphate | cytosol | - | k141_31_8 | -
R hydroxy acetylthio acyl CoA thioesterase  Acetylthio C40 | 3 Hydroxy 4 acetylthiobutanyl CoA + H2O -> 3 Hydroxy 4 acetylthiobutanoic acid + Coenzyme A + H+ | cytosol | - | - | -

Genes: k141_31_8, k141_242_5

Subsystem: PHAs Metabolism